Naphthalene degradation in Mycobacterium tuberculosis KZN 605
Subsystem of Path2Models BMID000000142107, a genome-scale metabolic model of Mycobacterium tuberculosis KZN 605. It holds 2 reactions and 3 genes.
The model assigns no subsystems; reactions are grouped by the KEGG pathway of their KEGG reaction, so a group may be only a fragment of its pathway. Arrows are two-way because the pipeline did not curate directions.

reaction | equation | compartment | EC | gene rule | PMID
1-hydroxymethylnaphthalene:NAD+ oxidoreductase | H(+) + NADH(2-) + 1-naphthaldehyde <=> (1-naphthyl)methanol + NAD(+) | intracellular | 1.1.1.1 | TBXG_000769 or TBXG_000873 or TBXG_002114 | -
(2-naphthyl)methanol:NAD+ oxidoreductase | H(+) + NADH(2-) + 2-naphthaldehyde <=> (2-naphthyl)methanol + NAD(+) | intracellular | 1.1.1.1, 1.1.1.90 | TBXG_000769 or TBXG_000873 or TBXG_002114 | -

Genes: TBXG_000769, TBXG_000873, TBXG_002114